374930.9 (emmamglass/PATHGENN): Pyrimidine metabolism
Organism: Haemophilus influenzae PittEE
67 reactions and 45 genes.
The model file names no subsystems; reactions are grouped by the subsystem or pathway that their identifiers have in BiGG, VMH, KEGG or MetaCyc, so a group may be only a fragment of its pathway.
Identifiers like hip:CGSHiEE_07650 are KEGG genes, often of other species, which seem to stand in for this genome's matching genes.

- ATP + UDP <-> ADP + UTP in the cytosol. ATP:UDP phosphotransferase (EC 2.7.4.6), encoded by hip:CGSHiEE_07650.
- UTP + Cytidine <-> UDP + CMP + H+ in the cytosol. UTP:cytidine 5'-phosphotransferase (EC 2.7.1.48), encoded by abat:CFX1CAM_0174 or hip:CGSHiEE_02635.
- UTP + Uridine <-> UDP + H+ + UMP in the cytosol. UTP:uridine 5'-phosphotransferase (EC 2.7.1.48), encoded by abat:CFX1CAM_0174 or hip:CGSHiEE_02635.
- ITP + Uridine <-> H+ + IDP + UMP in the cytosol. ITP:uridine 5'-phosphotransferase (EC 2.7.1.48), encoded by abat:CFX1CAM_0174 or hip:CGSHiEE_02635.
- ITP + Cytidine <-> CMP + H+ + IDP in the cytosol. ITP:cytidine 5'-phosphotransferase (EC 2.7.1.48), encoded by abat:CFX1CAM_0174 or hip:CGSHiEE_02635.
- dUTP + Uridine <-> dUDP + H+ + UMP in the cytosol. dUTP:uridine 5'-phosphotransferase (EC 2.7.1.48), encoded by abat:CFX1CAM_0174 or hip:CGSHiEE_02635.
- dGTP + Uridine <-> dGDP + H+ + UMP in the cytosol. dGTP:uridine 5'-phosphotransferase (EC 2.7.1.48), encoded by abat:CFX1CAM_0174 or hip:CGSHiEE_02635.
- GTP + Uridine <-> GDP + H+ + UMP in the cytosol. GTP:uridine 5'-phosphotransferase (EC 2.7.1.48), encoded by abat:CFX1CAM_0174 or hip:CGSHiEE_02635.
- Uridine + dCTP <-> H+ + UMP + dCDP in the cytosol. dCTP:uridine 5'-phosphotransferase (EC 2.7.1.48), encoded by abat:CFX1CAM_0174 or hip:CGSHiEE_02635.
- Uridine + TTP <-> H+ + UMP + dTDP in the cytosol. dTTP:uridine 5'-phosphotransferase (EC 2.7.1.48), encoded by abat:CFX1CAM_0174 or hip:CGSHiEE_02635.
- ATP + Uridine <-> ADP + H+ + UMP in the cytosol. ATP:uridine 5'-phosphotransferase (EC 2.7.1.48), encoded by abat:CFX1CAM_0174 or hip:CGSHiEE_02635.
- dATP + Uridine <-> H+ + UMP + dADP in the cytosol. dATP:uridine 5'-phosphotransferase (EC 2.7.1.48), encoded by abat:CFX1CAM_0174 or hip:CGSHiEE_02635.
- H2O + UMP -> Phosphate + Uridine in the cytosol. Rxnqt-4150 (EC 3.1.3.5), encoded by hit:NTHI0303 or hip:CGSHiEE_04680 or hip:CGSHiEE_08630 or bana:BARAN1_0251 or hix:NTHI723_00067 or vne:CFK40_00060.
- Phosphate + Uridine <-> Uracil + Ribose 1-phosphate in the cytosol. Uridine:Phosphate Alpha-D-Ribosyltransferase (EC 2.4.2.2, 2.4.2.3), encoded by hip:CGSHiEE_01655.
- Hydrouracil + NAD <-> Uracil + NADH + H+ in the cytosol. 5,6-Dihydrouracil:NAD+ oxidoreductase (EC 1.3.1.1), encoded by abri:DFR85_02865 or mrb:Mrub_1890.
- Phosphate + Deoxyuridine <-> deoxyribose-1-phosphate + Uracil in the cytosol. deoxyuridine:orthophosphate 2-deoxy-D-ribosyltransferase (EC 2.4.2.1, 2.4.2.23, 2.4.2.3), encoded by hip:CGSHiEE_01655 or hip:CGSHiEE_00410.
- Uracil + PRPP -> PPi + H+ + UMP in the cytosol. UMP diphosphorylase (EC 2.4.2.9), encoded by hin:HI1228 or hit:NTHI0589.
- ATP + H+ + UMP <-> ADP + UDP in the cytosol. Ump Kinase (EC 2.7.4.14, 2.7.4.22, 2.7.4.4), encoded by hip:CGSHiEE_06760 or hip:CGSHiEE_03825.
- H2O + H+ + Cytidine <-> NH3 + Uridine in the cytosol. Cytidine Deaminase (EC 3.5.4.5), encoded by dau:Daud_2046 or hip:CGSHiEE_04275.
- dATP + Cytidine <-> dADP + CMP + H+ in the cytosol. dATP:cytidine 5'-phosphotransferase (EC 2.7.1.48), encoded by abat:CFX1CAM_0174 or hip:CGSHiEE_02635.
- TTP + Cytidine <-> dTDP + CMP + H+ in the cytosol. dTTP:cytidine 5'-phosphotransferase (EC 2.7.1.48), encoded by abat:CFX1CAM_0174 or hip:CGSHiEE_02635.
- ATP + dTDP <-> ADP + TTP in the cytosol. Dtdp Phosphotransferase (EC 2.7.4.6), encoded by hip:CGSHiEE_07650.
- ATP + H+ + dTMP <-> ADP + dTDP in the cytosol. Thymidylate Kinase (EC 2.7.4.12, 2.7.4.13, 2.7.4.9), encoded by hie:R2846_0123.
- dCTP + Cytidine <-> CMP + dCDP + H+ in the cytosol. dCTP:cytidine 5'-phosphotransferase (EC 2.7.1.48), encoded by abat:CFX1CAM_0174 or hip:CGSHiEE_02635.
- ATP + dCDP <-> ADP + dCTP in the cytosol. Dcdp Phosphotransferase (EC 2.7.4.6), encoded by hip:CGSHiEE_07650.
- H2O + H+ + dCTP <-> NH3 + dUTP in the cytosol. Dctp Deaminase (EC 3.5.4.13), encoded by hit:NTHI0219.
- dUTP + Cytidine <-> CMP + H+ + dUDP in the cytosol. dUTP:cytidine 5'-phosphotransferase (EC 2.7.1.48), encoded by abat:CFX1CAM_0174 or hip:CGSHiEE_02635.
- ATP + dUDP <-> ADP + dUTP in the cytosol. Dudp Phosphotransferase (EC 2.7.4.6), encoded by hip:CGSHiEE_07650.
- H2O + dUTP -> dUMP + PPi + 2 H+ in the cytosol. Dutp Pyrophosphatase (EC 3.6.1.19, 3.6.1.23), encoded by hin:HI0954 or hip:CGSHiEE_01765 or cst:CLOST_0588.
- Deoxyuridine + ATP <-> ADP + H+ + dUMP in the cytosol. ATP:deoxyuridine 5'-phosphotransferase (EC 2.7.1.21), encoded by hip:CGSHiEE_00345.
- H2O + dUMP -> Phosphate + Deoxyuridine in the cytosol. 5'-Nucleotidase (Dump) (EC 3.1.3.5), encoded by hit:NTHI0303 or hip:CGSHiEE_04680 or hip:CGSHiEE_08630 or bana:BARAN1_0251 or hix:NTHI723_00067 or vne:CFK40_00060.
- H2O + H+ + Deoxycytidine <-> NH3 + Deoxyuridine in the cytosol. Deoxycytidine aminohydrolase (EC 3.5.4.14, 3.5.4.5), encoded by dau:Daud_2046 or hip:CGSHiEE_04275.
- ATP + H+ + dUMP <-> ADP + dUDP in the cytosol. ATP:dUMP phosphotransferase (EC 2.7.4.4, 2.7.4.9), encoded by hie:R2846_0123.
- UDP + trdrd <-> H2O + dUDP + trdox in the cytosol. 2'-Deoxyuridine 5'-diphosphate:oxidized-thioredoxin (EC 1.17.4.1), encoded by hip:CGSHiEE_03750 or hip:CGSHiEE_03760.
- trdox + NADPH + H+ <-> trdrd + NADP in the cytosol. Thioredoxin Reductase (Nadph) (EC 1.6.4.5, 1.8.1.9), encoded by hip:CGSHiEE_06250 or nge:Natgr_3698 or halr:EFA46_010485 or goq:ACH46_10195.
- CDP + trdrd <-> H2O + dCDP + trdox in the cytosol. 2'-Deoxycytidine diphosphate:oxidized-thioredoxin 2'-oxidoreductase (EC 1.17.4.1), encoded by hip:CGSHiEE_03750 or hip:CGSHiEE_03760.
- ATP + H+ + dCMP <-> ADP + dCDP in the cytosol. Cytidylate Kinase (EC 2.7.4.14, 2.7.4.25), encoded by hip:CGSHiEE_03825.
- 5-10-Methylenetetrahydrofolate + dUMP -> Dihydrofolate + dTMP in the cytosol. 5,10-Methylenetetrahydrofolate:dUMP C-methyltransferase (EC 2.1.1.45), encoded by hip:CGSHiEE_07490.
- Thymidine + ATP <-> dTMP + ADP + H+ in the cytosol. ATP:thymidine 5'-phosphotransferase (EC 2.7.1.21), encoded by hip:CGSHiEE_00345.
- H2O + dTMP -> Phosphate + Thymidine in the cytosol. 5'-nucleotidase (dTMP) (EC 3.1.3.35, 3.1.3.5), encoded by hit:NTHI0303 or hip:CGSHiEE_04680 or hip:CGSHiEE_08630 or bana:BARAN1_0251 or hix:NTHI723_00067 or vne:CFK40_00060.
- dGTP + Cytidine <-> CMP + H+ + dGDP in the cytosol. dGTP:cytidine 5'-phosphotransferase (EC 2.7.1.48), encoded by abat:CFX1CAM_0174 or hip:CGSHiEE_02635.
- H2O + CTP + H+ <-> NH3 + UTP in the cytosol. CTP aminohydrolase (EC 3.5.4.13), encoded by hit:NTHI0219.
- H2O + ATP + L-Glutamine + UTP -> ADP + Phosphate + L-Glutamate + CTP + 2 H+ in the cytosol. CTP synthase (EC 6.3.4.2), encoded by hip:CGSHiEE_06690 or hhm:BN341_18130.
- CDP + ATP <-> CTP + ADP in the cytosol. ATP:CDP phosphotransferase (EC 2.7.4.6), encoded by hip:CGSHiEE_07650.
- CTP + H2O -> PPi + CMP + 2 H+ in the cytosol. Ctp Diphosphohydrolase (Diphosphate-Forming) (EC 3.6.1.-, 3.6.1.65, 3.6.1.8), encoded by hip:CGSHiEE_00690.
- ATP + NH3 + UTP -> ADP + Phosphate + CTP + 2 H+ in the cytosol. Utp:Ammonia Ligase (Adp-Forming) (EC 6.3.4.2), encoded by hip:CGSHiEE_06690 or hhm:BN341_18130.
- H2O + UTP -> PPi + 2 H+ + UMP in the cytosol. Uridine triphosphate pyrophosphohydrolase (EC 3.6.1.19, 3.6.1.8), encoded by hip:CGSHiEE_00690.
- 2'-Deoxy-5-hydroxymethylcytidine-5'-diphosphate + ATP <-> 2'-Deoxy-5-hydroxymethylcytidine-5'-triphosphate + ADP in the cytosol. Atp:2'-Deoxy-5-Hydroxymethylcytidine-5'-Diphosphate Phosphotransferase (EC 2.7.4.6), encoded by hip:CGSHiEE_07650.
- Hydracrylic acid + NADP <-> 3-Oxopropanoate + NADPH + H+ in the cytosol. 3-Hydroxypropionate:Nadp+ Oxidoreductase (EC 1.1.1.-, 1.1.1.298), encoded by haeg:NCTC8502_01636 or hic:NTHIC486_01281.
- 2',3'-Cyclic UMP + H2O <-> 3'-UMP + H+ in the cytosol. 2',3'-Cyclic UMP 3'-nucleotidohydrolase (EC 3.1.4.16), encoded by hip:CGSHiEE_00040 or vne:CFK40_00060.
- H2O + 3'-UMP -> Phosphate + Uridine in the cytosol. 3'-nucleotidase (3'-UMP) (EC 3.1.3.6), encoded by hip:CGSHiEE_00040 or vne:CFK40_00060.
- 2',3'-Cyclic CMP + H2O <-> 3'-CMP + H+ in the cytosol. 2',3'-Cyclic CMP 3'-nucleotidohydrolase (EC 3.1.4.16), encoded by hip:CGSHiEE_00040 or vne:CFK40_00060.
- H2O + 3'-CMP -> Phosphate + Cytidine in the cytosol. 3'-nucleotidase (3'-cMP) (EC 3.1.3.6), encoded by hip:CGSHiEE_00040 or vne:CFK40_00060.
- ATP + Cytidine <-> ADP + CMP + H+ in the cytosol. ATP:cytidine 5'-phosphotransferase (EC 2.7.1.-, 2.7.1.213, 2.7.1.48), encoded by abat:CFX1CAM_0174 or hip:CGSHiEE_02635.
- GTP + Cytidine <-> GDP + CMP + H+ in the cytosol. GTP:cytidine 5'-phosphotransferase (EC 2.7.1.-, 2.7.1.48), encoded by abat:CFX1CAM_0174 or hip:CGSHiEE_02635.
- Dihydrothymine + NAD <-> Thymine + NADH + H+ in the cytosol. 5,6-Dihydrothymine:NAD+ oxidoreductase (EC 1.3.1.1), encoded by abri:DFR85_02865 or mrb:Mrub_1890.
- 5-Methylcytosine + H2O + H+ <-> Thymine + NH3 in the cytosol. 5-Methylcytosine aminohydrolase (EC 3.5.4.1), encoded by bbay:A4V04_06110.
- Cytosine + H2O + H+ -> NH3 + Uracil in the cytosol. Cytosine aminohydrolase (EC 3.5.4.1), encoded by bbay:A4V04_06110.
- dCMP + H2O -> Deoxycytidine + Phosphate in the cytosol. 5'-Nucleotidase (Dcmp) (EC 3.1.3.-, 3.1.3.5), encoded by hit:NTHI0303 or hip:CGSHiEE_04680 or hip:CGSHiEE_08630 or bana:BARAN1_0251 or hix:NTHI723_00067 or vne:CFK40_00060.
- H2O + CMP -> Phosphate + Cytidine in the cytosol. Cytidine-5'-Monophosphate Phosphohydrolase (EC 3.1.3.5, 3.1.3.91), encoded by hit:NTHI0303 or hip:CGSHiEE_04680 or hip:CGSHiEE_08630 or bana:BARAN1_0251 or hix:NTHI723_00067 or vne:CFK40_00060.
- Orotidylic acid + PPi + H+ <-> Orotate + PRPP in the cytosol. OPRT (EC 2.4.2.10), encoded by hin:HI0272.
- S-Dihydroorotate + NAD <-> NADH + H+ + Orotate in the cytosol. (S)-Dihydroorotate:Nad+ Oxidoreductase (EC 1.3.1.14, 1.3.3.2), encoded by tpe:Tpen_1161 or psyt:DSAG12_00285.
- S-Dihydroorotate + Chinone <-> Orotate + Quinol in the cytosol. (S)-dihydroorotate:quinone oxidoreductase (EC 1.3.5.2), encoded by hip:CGSHiEE_04585.
- H+ + Orotidylic acid -> CO2 + UMP in the cytosol. ODCase (EC 4.1.1.23), encoded by hip:CGSHiEE_03855.
- ATP + CMP + H+ <-> ADP + CDP in the cytosol. Cytidylate Kinase (EC 2.7.4.14, 2.7.4.25), encoded by hip:CGSHiEE_03825.
- H2O + 2 ATP + L-Glutamine + H2CO3 -> 2 ADP + Phosphate + L-Glutamate + 2 H+ + Carbamoylphosphate in the cytosol. CARBPSYN-RXN (EC 6.3.5.5), encoded by haxi:HAALTHF_04080n.
- H2O + UDP-glucose -> 2 H+ + Glucose-1-phosphate + UMP in the cytosol. Udpglucose Pyrophosphohydrolase (EC 3.6.1.45, 3.6.1.8, 3.6.1.9), encoded by hip:CGSHiEE_00690.